# Metabolic pathways - Herbiconiux sp. L3-i23 (part 2 of 5)
KEGG pathway heh01100
Organism: Herbiconiux sp. L3-i23 (Prokaryotes > Bacteria > Actinomycetota > Herbiconiux)
Genes are placed on KEGG's reference pathway by orthology. The organism may not use every step.

UDP-Glc biosynthesis, Glc => UDP-Glc (module M00549, complete in this genome):
3) D-Glucose 1-phosphate <=> UDP-glucose. UTP + D-Glucose 1-phosphate <=> Diphosphate + UDP-glucose (R00289, EC 2.7.7.9). Catalysed by UTP--glucose-1-phosphate uridylyltransferase: L3i23_24510.

Glycine cleavage system (module M00621, complete in this genome):
1) Glycine + Lipoylprotein <=> [Protein]-S8-aminomethyldihydrolipoyllysine + CO2 (R03425, EC 1.4.4.2). Catalysed by glycine cleavage system P protein (glycine dehydrogenase): gcvP (L3i23_22870).
2) [Protein]-S8-aminomethyldihydrolipoyllysine + Tetrahydrofolate <=> Dihydrolipoylprotein + 5,10-Methylenetetrahydrofolate + Ammonia (R04125, EC 2.1.2.10). Catalysed by glycine cleavage system T protein (aminomethyltransferase): gcvT (L3i23_22890).
3) Dihydrolipoylprotein <=> Lipoylprotein. Dihydrolipoylprotein + NAD+ <=> Lipoylprotein + NADH + H+ (R03815, EC 1.8.1.4). Catalysed by dihydrolipoyl dehydrogenase: pdhD.
4) From the substrate of step 2: Glycine + Tetrahydrofolate <=> Ammonia + 5,10-Methylenetetrahydrofolate. Glycine + Tetrahydrofolate + NAD+ <=> 5,10-Methylenetetrahydrofolate + Ammonia + CO2 + NADH + H+ (R01221, EC 1.4.1.27). Catalysed by glycine cleavage system P protein (glycine dehydrogenase): gcvP; dihydrolipoyl dehydrogenase: pdhD; glycine cleavage system T protein (aminomethyltransferase): gcvT; glycine cleavage system H protein: gcvH (L3i23_22880).

Leucine biosynthesis, 2-oxoisovalerate => 2-oxoisocaproate (module M00432, complete in this genome):
1) 3-Methyl-2-oxobutanoic acid + Acetyl-CoA <=> alpha-Isopropylmalate. alpha-Isopropylmalate + CoA <=> Acetyl-CoA + 3-Methyl-2-oxobutanoic acid + H2O (R01213, EC 2.3.3.13). Catalysed by 2-isopropylmalate synthase: leuA (L3i23_18370).
2) alpha-Isopropylmalate => (2R,3S)-3-Isopropylmalate. alpha-Isopropylmalate <=> 2-Isopropylmaleate + H2O (R03968, EC 4.2.1.33). Catalysed by 3-isopropylmalate/(R)-2-methylmalate dehydratase large subunit: leuC (L3i23_06000); 3-isopropylmalate/(R)-2-methylmalate dehydratase small subunit: leuD (L3i23_06010). Then: (2R,3S)-3-Isopropylmalate <=> 2-Isopropylmaleate + H2O (R04001, EC 4.2.1.33). Catalysed by 3-isopropylmalate/(R)-2-methylmalate dehydratase large subunit: leuC; 3-isopropylmalate/(R)-2-methylmalate dehydratase small subunit: leuD.
3) (2R,3S)-3-Isopropylmalate <=> 4-Methyl-2-oxopentanoate. (2R,3S)-3-Isopropylmalate + NAD+ <=> (2S)-2-Isopropyl-3-oxosuccinate + NADH + H+ (R04426, EC 1.1.1.85). Catalysed by 3-isopropylmalate dehydrogenase: leuB (L3i23_05490). Then: 4-Methyl-2-oxopentanoate + CO2 <=> (2S)-2-Isopropyl-3-oxosuccinate (R01652). Non-enzymatic.

Serine biosynthesis, glycerate-3P => serine (module M00020, complete in this genome):
1) 3-Phospho-D-glycerate <=> 3-Phosphonooxypyruvate. 3-Phospho-D-glycerate + NAD+ <=> 3-Phosphonooxypyruvate + NADH + H+ (R01513, EC 1.1.1.95). Catalysed by D-3-phosphoglycerate dehydrogenase / 2-oxoglutarate reductase: L3i23_05460, L3i23_24050.
2) 3-Phosphonooxypyruvate <=> O-Phospho-L-serine. O-Phospho-L-serine + 2-Oxoglutarate <=> 3-Phosphonooxypyruvate + L-Glutamate (R04173, EC 2.6.1.52). Catalysed by phosphoserine aminotransferase: serC (L3i23_24960).
3) O-Phospho-L-serine <=> L-Serine. O-Phospho-L-serine + H2O <=> L-Serine + Orthophosphate (R00582, EC 3.1.3.3). Catalysed by phosphoserine phosphatase: L3i23_14750.

C10-C20 isoprenoid biosynthesis, bacteria (module M00364, complete in this genome):
1) Dimethylallyl diphosphate + Isopentenyl diphosphate <=> Geranyl diphosphate. Dimethylallyl diphosphate + Isopentenyl diphosphate <=> Diphosphate + Geranyl diphosphate (R01658, EC 2.5.1.1). Catalysed by geranylgeranyl diphosphate synthase, type I: L3i23_11690.
2) Geranyl diphosphate + Isopentenyl diphosphate <=> trans,trans-Farnesyl diphosphate. Geranyl diphosphate + Isopentenyl diphosphate <=> Diphosphate + trans,trans-Farnesyl diphosphate (R02003, EC 2.5.1.10). Catalysed by geranylgeranyl diphosphate synthase, type I: L3i23_11690.
3) trans,trans-Farnesyl diphosphate + Isopentenyl diphosphate <=> Geranylgeranyl diphosphate. trans,trans-Farnesyl diphosphate + Isopentenyl diphosphate <=> Diphosphate + Geranylgeranyl diphosphate (R02061, EC 2.5.1.29). Catalysed by geranylgeranyl diphosphate synthase, type I: L3i23_11690.

Proline biosynthesis, glutamate => proline (module M00015, complete in this genome):
1) L-Glutamate <=> L-Glutamyl 5-phosphate. ATP + L-Glutamate <=> ADP + L-Glutamyl 5-phosphate (R00239, EC 2.7.2.11). Catalysed by glutamate 5-kinase: L3i23_19250.
2) L-Glutamyl 5-phosphate <=> L-Glutamate 5-semialdehyde. L-Glutamate 5-semialdehyde + Orthophosphate + NADP+ <=> L-Glutamyl 5-phosphate + NADPH + H+ (R03313, EC 1.2.1.41). Catalysed by glutamate-5-semialdehyde dehydrogenase: proA (L3i23_19240).
3) L-Glutamate 5-semialdehyde <=> (S)-1-Pyrroline-5-carboxylate. L-Glutamate 5-semialdehyde <=> (S)-1-Pyrroline-5-carboxylate + H2O (R03314). Non-enzymatic.
4) (S)-1-Pyrroline-5-carboxylate <=> L-Proline. L-Proline + NADP+ <=> (S)-1-Pyrroline-5-carboxylate + NADPH + H+ (R01251, EC 1.5.1.2). Catalysed by pyrroline-5-carboxylate reductase: proC (L3i23_01100).

GDP-Man biosynthesis, Fru-6P => GDP-Man (module M01000, complete in this genome):
1) D-Fructose 6-phosphate <=> D-Mannose 6-phosphate. D-Mannose 6-phosphate <=> D-Fructose 6-phosphate (R00772, EC 5.3.1.8). Catalysed by mannose-6-phosphate isomerase: L3i23_04440.
2) D-Mannose 6-phosphate <=> D-Mannose 1-phosphate (R01818, EC 5.4.2.8). Catalysed by phosphomannomutase: L3i23_03610.
3) D-Mannose 1-phosphate <=> GDP-mannose. GTP + D-Mannose 1-phosphate <=> Diphosphate + GDP-mannose (R00885, EC 2.7.7.13). Catalysed by mannose-1-phosphate guanylyltransferase: L3i23_03480.

Cysteine biosynthesis, serine => cysteine (module M00021, complete in this genome):
1) L-Serine <=> O-Acetyl-L-serine. L-Serine + Acetyl-CoA <=> O-Acetyl-L-serine + CoA (R00586, EC 2.3.1.30). Catalysed by serine O-acetyltransferase: L3i23_11330.
2) O-Acetyl-L-serine + Hydrogen sulfide <=> L-Cysteine. O-Acetyl-L-serine + Hydrogen sulfide <=> L-Cysteine + Acetate (R00897, EC 2.5.1.47). Catalysed by cysteine synthase: L3i23_11320.

UDP-Gal biosynthesis, Gal => UDP-Gal (module M00554, complete in this genome):
1) alpha-D-Galactose <=> alpha-D-Galactose 1-phosphate. ATP + alpha-D-Galactose <=> ADP + alpha-D-Galactose 1-phosphate (R01092, EC 2.7.1.6). Catalysed by galactokinase: galK (L3i23_25500).
2) alpha-D-Galactose 1-phosphate <=> UDP-alpha-D-galactose. UDP-glucose + alpha-D-Galactose 1-phosphate <=> D-Glucose 1-phosphate + UDP-alpha-D-galactose (R00955, EC 2.7.7.12). Catalysed by UDPglucose--hexose-1-phosphate uridylyltransferase: galT (L3i23_25490).

Phosphate acetyltransferase-acetate kinase pathway, acetyl-CoA => acetate (module M00579, complete in this genome):
1) Acetyl-CoA <=> Acetyl phosphate. Acetyl-CoA + Orthophosphate <=> CoA + Acetyl phosphate (R00230, EC 2.3.1.8). Catalysed by phosphate acetyltransferase: pta (L3i23_05440).
2) Acetyl phosphate <=> Acetate. ATP + Acetate <=> ADP + Acetyl phosphate (R00315, EC 2.7.2.1). Catalysed by acetate kinase: ackA (L3i23_05450).

Proline degradation, proline => glutamate (module M00970, complete in this genome):
1) L-Proline <=> (S)-1-Pyrroline-5-carboxylate. L-Proline + Quinone <=> (S)-1-Pyrroline-5-carboxylate + Hydroquinone (R01253, EC 1.5.5.2). Catalysed by RHH-type transcriptional regulator, proline utilization regulon repressor / proline dehydrogenase / delta 1-pyrroline-5-carboxylate dehydrogenase: L3i23_00770.
2) (S)-1-Pyrroline-5-carboxylate <=> L-Glutamate 5-semialdehyde. L-Glutamate 5-semialdehyde <=> (S)-1-Pyrroline-5-carboxylate + H2O (R03314). Non-enzymatic.
3) L-Glutamate 5-semialdehyde <=> L-Glutamate. L-Glutamate 5-semialdehyde + NADP+ + H2O <=> L-Glutamate + NADPH + H+ (R13148, EC 1.2.1.88). Catalysed by RHH-type transcriptional regulator, proline utilization regulon repressor / proline dehydrogenase / delta 1-pyrroline-5-carboxylate dehydrogenase: L3i23_00770.

UDP-Galf biosynthesis, UDP-Glc => UDP-Galf (module M01004, complete in this genome):
1) UDP-glucose <=> UDP-alpha-D-galactose (R00291, EC 5.1.3.2). Catalysed by UDP-glucose 4-epimerase: L3i23_04500.
2) UDP-alpha-D-galactose <=> UDP-alpha-D-galactofuranose (R00505, EC 5.4.99.9). Catalysed by UDP-galactopyranose mutase: L3i23_03940.

Reductive pentose phosphate cycle (Calvin cycle) (module M00165, partly present):
1) CO2 + D-Ribulose 1,5-bisphosphate <=> 3-Phospho-D-glycerate. Reaction R00024. No gene is listed for this step.
2) 3-Phospho-D-glycerate <=> 3-Phospho-D-glyceroyl phosphate. Reaction R01512 (pgk), as in step 7 of module M00001.
3) 3-Phospho-D-glyceroyl phosphate <=> D-Glyceraldehyde 3-phosphate. Reaction R01061 (gap), as in step 6 of module M00001.
4) D-Glyceraldehyde 3-phosphate <=> Glycerone phosphate. Reaction R01015 (tpiA), as in step 5 of module M00001.
5) D-Glyceraldehyde 3-phosphate + Glycerone phosphate <=> D-Fructose 1,6-bisphosphate. Reaction R01068 (L3i23_08860, fba), as in step 4 of module M00001.
6) D-Fructose 1,6-bisphosphate <=> D-Fructose 6-phosphate. D-Fructose 1,6-bisphosphate + H2O <=> D-Fructose 6-phosphate + Orthophosphate (R00762, EC 3.1.3.11). Catalysed by fructose-1,6-bisphosphatase II: L3i23_23320.
7) D-Fructose 6-phosphate + D-Glyceraldehyde 3-phosphate <=> D-Erythrose 4-phosphate + D-Xylulose 5-phosphate. Reaction R01067 (tktB, L3i23_03220, tktA), as in step 8 of module M00004.
8) D-Erythrose 4-phosphate + Glycerone phosphate <=> Sedoheptulose 1,7-bisphosphate. Sedoheptulose 1,7-bisphosphate <=> Glycerone phosphate + D-Erythrose 4-phosphate (R01829, EC 4.1.2.13). Catalysed by fructose-bisphosphate aldolase, class II: L3i23_08860, fba.
9) From the product of step 7: D-Erythrose 4-phosphate + D-Fructose 6-phosphate <=> Sedoheptulose 7-phosphate + D-Glyceraldehyde 3-phosphate. Reaction R08575 (talA), as in step 7 of module M00004.
10) From the product of step 8: Sedoheptulose 1,7-bisphosphate <=> Sedoheptulose 7-phosphate. Reaction R01845. No gene is listed for this step.
11) Sedoheptulose 7-phosphate + D-Glyceraldehyde 3-phosphate <=> D-Ribose 5-phosphate + D-Xylulose 5-phosphate. Reaction R01641 (tktB, L3i23_03220, tktA), as in step 6 of module M00004.
12) D-Ribose 5-phosphate <=> D-Ribulose 5-phosphate. Reaction R01056 (L3i23_19930), as in step 5 of module M00004.
13) From the product of step 11: D-Xylulose 5-phosphate <=> D-Ribulose 5-phosphate. Reaction R01529 (rpe), as in step 4 of module M00004.
14) D-Ribulose 5-phosphate <=> D-Ribulose 1,5-bisphosphate. Reaction R01523. No gene is listed for this step.

Tetrahydrofolate biosynthesis, GTP => THF (module M00126, partly present):
1) GTP <=> Formamidopyrimidine nucleoside triphosphate. GTP + H2O <=> Formamidopyrimidine nucleoside triphosphate (R00428, EC 3.5.4.16). Catalysed by GTP cyclohydrolase IA: folE (L3i23_27480).
2) Formamidopyrimidine nucleoside triphosphate <=> 2,5-Diaminopyrimidine nucleoside triphosphate. Formamidopyrimidine nucleoside triphosphate + H2O <=> 2,5-Diaminopyrimidine nucleoside triphosphate + Formate (R05046, EC 3.5.4.16). Catalysed by GTP cyclohydrolase IA: folE.
3) 2,5-Diaminopyrimidine nucleoside triphosphate <=> 2,5-Diamino-6-(5'-triphosphoryl-3',4'-trihydroxy-2'-oxopentyl)-amino-4-oxopyrimidine (R05048, EC 3.5.4.16). Catalysed by GTP cyclohydrolase IA: folE.
4) 2,5-Diamino-6-(5'-triphosphoryl-3',4'-trihydroxy-2'-oxopentyl)-amino-4-oxopyrimidine <=> 7,8-Dihydroneopterin 3'-triphosphate. 7,8-Dihydroneopterin 3'-triphosphate + H2O <=> 2,5-Diamino-6-(5'-triphosphoryl-3',4'-trihydroxy-2'-oxopentyl)-amino-4-oxopyrimidine (R04639, EC 3.5.4.16). Catalysed by GTP cyclohydrolase IA: folE.
5) 7,8-Dihydroneopterin 3'-triphosphate <=> Dihydroneopterin phosphate. Reaction R04638. No gene is listed for this step.
6) Dihydroneopterin phosphate <=> 7,8-Dihydroneopterin. Reaction R04621. No gene is listed for this step.
- Alternative to steps 5-6: 7,8-Dihydroneopterin 3'-triphosphate <=> 7,8-Dihydroneopterin. 7,8-Dihydroneopterin 3'-triphosphate + 3 H2O <=> 7,8-Dihydroneopterin + 3 Orthophosphate (R04620, EC 3.1.3.1). Catalysed by alkaline phosphatase: L3i23_25850.
7) 7,8-Dihydroneopterin <=> 6-(Hydroxymethyl)-7,8-dihydropterin. 7,8-Dihydroneopterin <=> Glycolaldehyde + 6-(Hydroxymethyl)-7,8-dihydropterin (R03504, EC 4.1.2.25). Catalysed by dihydroneopterin aldolase / 2-amino-4-hydroxy-6-hydroxymethyldihydropteridine diphosphokinase: L3i23_27460.
8) 6-(Hydroxymethyl)-7,8-dihydropterin <=> 6-Hydroxymethyl-7,8-dihydropterin diphosphate. ATP + 6-(Hydroxymethyl)-7,8-dihydropterin <=> AMP + 6-Hydroxymethyl-7,8-dihydropterin diphosphate (R03503, EC 2.7.6.3). Catalysed by dihydroneopterin aldolase / 2-amino-4-hydroxy-6-hydroxymethyldihydropteridine diphosphokinase: L3i23_27460.
9) From the product of step 7: 6-(Hydroxymethyl)-7,8-dihydropterin <=> Dihydropteroate. 6-(Hydroxymethyl)-7,8-dihydropterin + 4-Aminobenzoate <=> Dihydropteroate + H2O (R03066, EC 2.5.1.15). Catalysed by dihydropteroate synthase: folP (L3i23_27470).
10) From the product of step 8: 6-Hydroxymethyl-7,8-dihydropterin diphosphate <=> Dihydropteroate. 6-Hydroxymethyl-7,8-dihydropterin diphosphate + 4-Aminobenzoate <=> Diphosphate + Dihydropteroate (R03067, EC 2.5.1.15). Catalysed by dihydropteroate synthase: folP.
11) Dihydropteroate <=> Dihydrofolate. ATP + Dihydropteroate + L-Glutamate <=> ADP + Orthophosphate + Dihydrofolate (R02237, EC 6.3.2.12, 6.3.2.17). Catalysed by dihydrofolate synthase / folylpolyglutamate synthase: L3i23_19350.
12) Dihydrofolate <=> Tetrahydrofolate. Reaction R00936 or R00939. No gene is listed for this step.

Riboflavin biosynthesis, plants and bacteria, GTP => riboflavin/FMN/FAD (module M00125, partly present):
1) GTP <=> 2,5-Diamino-6-(5-phospho-D-ribosylamino)pyrimidin-4(3H)-one. GTP + 4 H2O <=> Formate + 2,5-Diamino-6-(5-phospho-D-ribosylamino)pyrimidin-4(3H)-one + 2 Orthophosphate (R00425, EC 3.5.4.25). Catalysed by 3,4-dihydroxy 2-butanone 4-phosphate synthase / GTP cyclohydrolase II: ribBA (L3i23_03330).
2) 2,5-Diamino-6-(5-phospho-D-ribosylamino)pyrimidin-4(3H)-one <=> 5-Amino-6-(5'-phosphoribosylamino)uracil. 2,5-Diamino-6-(5-phospho-D-ribosylamino)pyrimidin-4(3H)-one + H2O <=> 5-Amino-6-(5'-phosphoribosylamino)uracil + Ammonia (R03459, EC 3.5.4.26). Catalysed by diaminohydroxyphosphoribosylaminopyrimidine deaminase / 5-amino-6-(5-phosphoribosylamino)uracil reductase: L3i23_03350.
3) 5-Amino-6-(5'-phosphoribosylamino)uracil <=> 5-Amino-6-(5'-phospho-D-ribitylamino)uracil. 5-Amino-6-(5'-phospho-D-ribitylamino)uracil + NADP+ <=> 5-Amino-6-(5'-phosphoribosylamino)uracil + NADPH + H+ (R03458, EC 1.1.1.193). Catalysed by diaminohydroxyphosphoribosylaminopyrimidine deaminase / 5-amino-6-(5-phosphoribosylamino)uracil reductase: L3i23_03350.
4) 5-Amino-6-(5'-phospho-D-ribitylamino)uracil <=> 5-Amino-6-(1-D-ribitylamino)uracil. Reaction R07280. No gene is listed for this step.
5) New starting compound: D-Ribulose 5-phosphate <=> L-3,4-Dihydroxybutan-2-one 4-phosphate. D-Ribulose 5-phosphate <=> L-3,4-Dihydroxybutan-2-one 4-phosphate + Formate (R07281, EC 4.1.99.12). Catalysed by 3,4-dihydroxy 2-butanone 4-phosphate synthase / GTP cyclohydrolase II: ribBA.
6) 5-Amino-6-(1-D-ribitylamino)uracil + L-3,4-Dihydroxybutan-2-one 4-phosphate <=> 6,7-Dimethyl-8-(D-ribityl)lumazine. 5-Amino-6-(1-D-ribitylamino)uracil + L-3,4-Dihydroxybutan-2-one 4-phosphate <=> 6,7-Dimethyl-8-(D-ribityl)lumazine + 2 H2O + Orthophosphate (R04457, EC 2.5.1.78). Catalysed by 6,7-dimethyl-8-ribityllumazine synthase: ribH (L3i23_03320).
7) 6,7-Dimethyl-8-(D-ribityl)lumazine <=> Riboflavin. 2 6,7-Dimethyl-8-(D-ribityl)lumazine <=> Riboflavin + 5-Amino-6-(1-D-ribitylamino)uracil (R00066, EC 2.5.1.9). Catalysed by riboflavin synthase: ribE (L3i23_03340).
8) Riboflavin <=> FMN. ATP + Riboflavin <=> ADP + FMN (R00549, EC 2.7.1.26). Catalysed by riboflavin kinase / FMN adenylyltransferase: L3i23_08480.
9) FMN <=> FAD. ATP + FMN <=> Diphosphate + FAD (R00161, EC 2.7.7.2). Catalysed by riboflavin kinase / FMN adenylyltransferase: L3i23_08480.

C5 isoprenoid biosynthesis, non-mevalonate pathway (module M00096, partly present):
1) D-Glyceraldehyde 3-phosphate + Pyruvate <=> 1-Deoxy-D-xylulose 5-phosphate. Pyruvate + D-Glyceraldehyde 3-phosphate <=> 1-Deoxy-D-xylulose 5-phosphate + CO2 (R05636, EC 2.2.1.7). Catalysed by 1-deoxy-D-xylulose-5-phosphate synthase: dxs2 (L3i23_16220).
2) 1-Deoxy-D-xylulose 5-phosphate <=> 2-C-Methyl-D-erythritol 4-phosphate. 2-C-Methyl-D-erythritol 4-phosphate + NADP+ <=> 1-Deoxy-D-xylulose 5-phosphate + NADPH + H+ (R05688, EC 1.1.1.267). Catalysed by 1-deoxy-D-xylulose-5-phosphate reductoisomerase: dxr (L3i23_08190).
3) 2-C-Methyl-D-erythritol 4-phosphate <=> 4-(Cytidine 5'-diphospho)-2-C-methyl-D-erythritol. Reaction R05633. No gene is listed for this step.
4) 4-(Cytidine 5'-diphospho)-2-C-methyl-D-erythritol <=> 2-Phospho-4-(cytidine 5'-diphospho)-2-C-methyl-D-erythritol. 4-(Cytidine 5'-diphospho)-2-C-methyl-D-erythritol + ATP <=> 2-Phospho-4-(cytidine 5'-diphospho)-2-C-methyl-D-erythritol + ADP (R05634, EC 2.7.1.148). Catalysed by 4-diphosphocytidyl-2-C-methyl-D-erythritol kinase: ispE (L3i23_24150).
5) 2-Phospho-4-(cytidine 5'-diphospho)-2-C-methyl-D-erythritol <=> 2-C-Methyl-D-erythritol 2,4-cyclodiphosphate. Reaction R05637. No gene is listed for this step.
6) 2-C-Methyl-D-erythritol 2,4-cyclodiphosphate <=> 1-Hydroxy-2-methyl-2-butenyl 4-diphosphate. 2-C-Methyl-D-erythritol 2,4-cyclodiphosphate + 2 Reduced ferredoxin <=> 1-Hydroxy-2-methyl-2-butenyl 4-diphosphate + H2O + 2 Oxidized ferredoxin (R08689, EC 1.17.7.1). Catalysed by (E)-4-hydroxy-3-methylbut-2-enyl-diphosphate synthase: ispG2 (L3i23_08310). Alternatively: 1-Hydroxy-2-methyl-2-butenyl 4-diphosphate + H2O + Oxidized flavodoxin <=> 2-C-Methyl-D-erythritol 2,4-cyclodiphosphate + Reduced flavodoxin (R10859, EC 1.17.7.3). Catalysed by (E)-4-hydroxy-3-methylbut-2-enyl-diphosphate synthase: ispG2.
7) 1-Hydroxy-2-methyl-2-butenyl 4-diphosphate <=> Isopentenyl diphosphate. 1-Hydroxy-2-methyl-2-butenyl 4-diphosphate + 2 Reduced ferredoxin + 2 H+ <=> Isopentenyl diphosphate + 2 Oxidized ferredoxin + H2O (R05884, EC 1.17.7.4). Catalysed by 4-hydroxy-3-methylbut-2-en-1-yl diphosphate reductase: ispH (L3i23_23350).
8) Isopentenyl diphosphate <=> Dimethylallyl diphosphate (R01123, EC 5.3.3.2). Catalysed by isopentenyl-diphosphate Delta-isomerase: idi (L3i23_29320).

Shikimate pathway, phosphoenolpyruvate + erythrose-4P => chorismate (module M00022, partly present):
1) Phosphoenolpyruvate + D-Erythrose 4-phosphate <=> 2-Dehydro-3-deoxy-D-arabino-heptonate 7-phosphate. Phosphoenolpyruvate + D-Erythrose 4-phosphate + H2O <=> 2-Dehydro-3-deoxy-D-arabino-heptonate 7-phosphate + Orthophosphate (R01826, EC 2.5.1.54). Catalysed by 3-deoxy-7-phosphoheptulonate synthase: L3i23_11640.
2) 2-Dehydro-3-deoxy-D-arabino-heptonate 7-phosphate <=> 3-Dehydroquinate. 2-Dehydro-3-deoxy-D-arabino-heptonate 7-phosphate <=> 3-Dehydroquinate + Orthophosphate (R03083, EC 4.2.3.4). Catalysed by 3-dehydroquinate synthase: aroB (L3i23_15680).
3) 3-Dehydroquinate <=> 3-Dehydroshikimate. 3-Dehydroquinate <=> 3-Dehydroshikimate + H2O (R03084, EC 4.2.1.10). Catalysed by 3-dehydroquinate dehydratase II: aroQ (L3i23_15660).
4) 3-Dehydroshikimate <=> Shikimate. Reaction R02413. No gene is listed for this step.
5) Shikimate <=> Shikimate 3-phosphate. ATP + Shikimate <=> ADP + Shikimate 3-phosphate (R02412, EC 2.7.1.71). Catalysed by shikimate kinase: aroK (L3i23_15690).
6) Shikimate 3-phosphate <=> 5-O-(1-Carboxyvinyl)-3-phosphoshikimate. Phosphoenolpyruvate + Shikimate 3-phosphate <=> Orthophosphate + 5-O-(1-Carboxyvinyl)-3-phosphoshikimate (R03460, EC 2.5.1.19). Catalysed by 3-phosphoshikimate 1-carboxyvinyltransferase: aroA1 (L3i23_20950).
7) 5-O-(1-Carboxyvinyl)-3-phosphoshikimate <=> Chorismate. 5-O-(1-Carboxyvinyl)-3-phosphoshikimate <=> Chorismate + Orthophosphate (R01714, EC 4.2.3.5). Catalysed by chorismate synthase: aroC (L3i23_15700).

Tryptophan biosynthesis, chorismate => tryptophan (module M00023, partly present):
1) Chorismate <=> Anthranilate. Chorismate + Ammonia <=> Anthranilate + Pyruvate + H2O (R00985, EC 4.1.3.27). Catalysed by anthranilate synthase component I: trpE (L3i23_15400). Alternatively: Chorismate + L-Glutamine <=> Anthranilate + Pyruvate + L-Glutamate (R00986, EC 4.1.3.27). Catalysed by anthranilate synthase component I: trpE.
2) Anthranilate <=> N-(5-Phospho-D-ribosyl)anthranilate. N-(5-Phospho-D-ribosyl)anthranilate + Diphosphate <=> Anthranilate + 5-Phospho-alpha-D-ribose 1-diphosphate (R01073, EC 2.4.2.18). Catalysed by anthranilate phosphoribosyltransferase: trpD1 (L3i23_12090).
3) N-(5-Phospho-D-ribosyl)anthranilate <=> 1-(2-Carboxyphenylamino)-1-deoxy-D-ribulose 5-phosphate (R03509, EC 5.3.1.24). Catalysed by phosphoribosyl isomerase A: hisA.
4) 1-(2-Carboxyphenylamino)-1-deoxy-D-ribulose 5-phosphate <=> Indoleglycerol phosphate. 1-(2-Carboxyphenylamino)-1-deoxy-D-ribulose 5-phosphate <=> Indoleglycerol phosphate + CO2 + H2O (R03508, EC 4.1.1.48). Catalysed by indole-3-glycerol phosphate synthase: trpC (L3i23_15370).
5) Indoleglycerol phosphate <=> L-Tryptophan. L-Serine + Indoleglycerol phosphate <=> L-Tryptophan + D-Glyceraldehyde 3-phosphate + H2O (R02722, EC 4.2.1.20). Catalysed by tryptophan synthase alpha chain: trpA (L3i23_15350); tryptophan synthase beta chain: trpB (L3i23_15360).

De novo pyrimidine biosynthesis, glutamine (+ PRPP) => UMP (module M00051, partly present):
1) L-Glutamine <=> Carbamoyl phosphate. Reaction R00575 (carB, carA), as in step 2 of module M00978.
2) Carbamoyl phosphate <=> N-Carbamoyl-L-aspartate. Carbamoyl phosphate + L-Aspartate <=> Orthophosphate + N-Carbamoyl-L-aspartate (R01397, EC 2.1.3.2). Catalysed by aspartate carbamoyltransferase catalytic subunit: pyrB (L3i23_15590).
3) N-Carbamoyl-L-aspartate <=> (S)-Dihydroorotate. (S)-Dihydroorotate + H2O <=> N-Carbamoyl-L-aspartate (R01993, EC 3.5.2.3). Catalysed by dihydroorotase: pyrC (L3i23_15580).
4) (S)-Dihydroorotate <=> Orotate. (S)-Dihydroorotate + Quinone <=> Orotate + Hydroquinone (R01868, EC 1.3.5.2). Catalysed by dihydroorotate dehydrogenase: pyrD (L3i23_11960).
5) Orotate + 5-Phospho-alpha-D-ribose 1-diphosphate <=> Orotidine 5'-phosphate. Orotidine 5'-phosphate + Diphosphate <=> Orotate + 5-Phospho-alpha-D-ribose 1-diphosphate (R01870, EC 2.4.2.10). Catalysed by orotate phosphoribosyltransferase: pyrE (L3i23_28780).
6) Orotidine 5'-phosphate <=> UMP. Orotidine 5'-phosphate <=> UMP + CO2 (R00965, EC 4.1.1.23). Catalysed by orotidine-5'-phosphate decarboxylase: pyrF (L3i23_15540).

Heme biosynthesis, plants and bacteria, glutamate => heme (module M00121, partly present):
1) L-Glutamate <=> L-Glutamyl-tRNA(Glu). tRNA(Glu) + L-Glutamate + ATP <=> L-Glutamyl-tRNA(Glu) + Diphosphate + AMP (R05578, EC 6.1.1.17). Catalysed by glutamyl-tRNA synthetase: gltX (L3i23_05600).
2) L-Glutamyl-tRNA(Glu) <=> (S)-4-Amino-5-oxopentanoate. Reaction R04109. No gene is listed for this step.
3) (S)-4-Amino-5-oxopentanoate <=> 5-Aminolevulinate. 5-Aminolevulinate <=> (S)-4-Amino-5-oxopentanoate (R02272, EC 5.4.3.8). Catalysed by glutamate-1-semialdehyde 2,1-aminomutase: hemL (L3i23_00710), L3i23_12500.
4) 5-Aminolevulinate <=> Porphobilinogen. 2 5-Aminolevulinate <=> Porphobilinogen + 2 H2O (R00036, EC 4.2.1.24). Catalysed by porphobilinogen synthase: hemB (L3i23_00700).
5) Porphobilinogen <=> Hydroxymethylbilane. 4 Porphobilinogen + H2O <=> Hydroxymethylbilane + 4 Ammonia (R00084, EC 2.5.1.61). Catalysed by hydroxymethylbilane synthase: hemC1 (L3i23_00680).
6) Hydroxymethylbilane <=> Uroporphyrinogen III. Reaction R03165. No gene is listed for this step.
7) Uroporphyrinogen III <=> Coproporphyrinogen III. Uroporphyrinogen III <=> Coproporphyrinogen III + 4 CO2 (R03197, EC 4.1.1.37). Catalysed by uroporphyrinogen decarboxylase: hemE (L3i23_00590).
8) Coproporphyrinogen III <=> Protoporphyrinogen IX. Reaction R03220 or R06895. No gene is listed for this step.
9) Protoporphyrinogen IX <=> Protoporphyrin. Reaction R03222 or R09489 or R12605. No gene is listed for this step.
10) Protoporphyrin <=> Heme. Protoporphyrin + Fe2+ <=> Heme + 2 H+ (R00310, EC 4.98.1.1). Catalysed by protoporphyrin/coproporphyrin ferrochelatase: hemH (L3i23_00670).

Trehalose biosynthesis, D-glucose-1P => trehalose (module M00565, partly present):
1) D-Glucose 1-phosphate <=> ADP-glucose. ATP + D-Glucose 1-phosphate <=> Diphosphate + ADP-glucose (R00948, EC 2.7.7.27). Catalysed by glucose-1-phosphate adenylyltransferase: glgC (L3i23_14740).
2) ADP-glucose <=> Amylose. Reaction R02421. No gene is listed for this step.
3) Amylose <=> Starch (R02110, EC 2.4.1.18). Catalysed by 1,4-alpha-glucan branching enzyme: glgB (L3i23_07100).
4) Starch <=> Maltodextrin. Starch + n H2O <=> (n+1) Maltodextrin (R11261, EC 3.2.1.68). Catalysed by isoamylase: L3i23_07150, glgX (L3i23_20390).
5) Maltodextrin <=> 1-alpha-D-[(1->4)-alpha-D-Glucosyl](n-1)-alpha-D-glucopyranoside (R01824, EC 5.4.99.15). Catalysed by (1->4)-alpha-D-glucan 1-alpha-D-glucosylmutase: treY (L3i23_20400).
6) 1-alpha-D-[(1->4)-alpha-D-Glucosyl](n-1)-alpha-D-glucopyranoside <=> alpha,alpha-Trehalose. 1-alpha-D-[(1->4)-alpha-D-Glucosyl](n-1)-alpha-D-glucopyranoside + H2O <=> alpha,alpha-Trehalose + Maltodextrin (R11256, EC 3.2.1.141). Catalysed by maltooligosyltrehalose trehalohydrolase: L3i23_20410.

Pyrimidine deoxyribonucleotide biosynthesis, UDP => dTTP (module M00938, partly present):
1) UDP <=> dUDP. Reaction R02018 (nrdE2, L3i23_28860), as in step 7 of module M00053.
2) dUDP <=> dUTP. Reaction R02331 (ndk), as in step 8 of module M00053.
3) dUTP <=> dUMP. dUTP + H2O <=> dUMP + Diphosphate (R02100, EC 3.6.1.23). Catalysed by dUTP diphosphatase: L3i23_16260.
4) dUMP <=> dTMP. 5,10-Methylenetetrahydrofolate + dUMP + NADPH + H+ <=> Tetrahydrofolate + dTMP + NADP+ (R06613, EC 2.1.1.148). Catalysed by thymidylate synthase (FAD): thyX (L3i23_09770).
5) dTMP <=> dTDP. Reaction R02094. No gene is listed for this step.
6) dTDP <=> dTTP. ATP + dTDP <=> ADP + dTTP (R02093, EC 2.7.4.6). Catalysed by nucleoside-diphosphate kinase: ndk.

ADP-LDmanHep biosynthesis, sedoheptulose-7P => ADP-LDmanHep (module M00064, partly present):
1) Sedoheptulose 7-phosphate <=> D-glycero-beta-D-manno-Heptose 7-phosphate (R05645, EC 5.3.1.28). Catalysed by D-sedoheptulose 7-phosphate isomerase: gmhA_1 (L3i23_03970), gmhA_2 (L3i23_05090).
2) D-glycero-beta-D-manno-Heptose 7-phosphate <=> D-glycero-beta-D-manno-Heptose 1,7-bisphosphate. ATP + D-glycero-beta-D-manno-Heptose 7-phosphate <=> ADP + D-glycero-beta-D-manno-Heptose 1,7-bisphosphate (R05646, EC 2.7.1.167). Catalysed by D-beta-D-heptose 7-phosphate kinase / D-beta-D-heptose 1-phosphate adenosyltransferase: hldE_1 (L3i23_03980), hldE_2 (L3i23_21010).
3) D-glycero-beta-D-manno-Heptose 1,7-bisphosphate <=> D-glycero-beta-D-manno-Heptose 1-phosphate. D-glycero-beta-D-manno-Heptose 1,7-bisphosphate + H2O <=> D-glycero-beta-D-manno-Heptose 1-phosphate + Orthophosphate (R05647, EC 3.1.3.82). Catalysed by D-glycero-D-manno-heptose 1,7-bisphosphate phosphatase: gmhB (L3i23_03960).
4) D-glycero-beta-D-manno-Heptose 1-phosphate <=> ADP-D-glycero-beta-D-manno-heptose. ATP + D-glycero-beta-D-manno-Heptose 1-phosphate <=> Diphosphate + ADP-D-glycero-beta-D-manno-heptose (R05644, EC 2.7.7.70). Catalysed by D-beta-D-heptose 7-phosphate kinase / D-beta-D-heptose 1-phosphate adenosyltransferase: hldE_1, hldE_2.
5) ADP-D-glycero-beta-D-manno-heptose <=> ADP-L-glycero-beta-D-manno-heptose. Reaction R05176. No gene is listed for this step.

F420 biosynthesis, archaea (module M00378, partly present):
1) 5-Amino-6-(1-D-ribitylamino)uracil <=> 5-Amino-5-(4-hydroxybenzyl)-6-(D-ribitylimino)-5,6-dihydrouracil. Reaction R12161. No gene is listed for this step.
2) 5-Amino-5-(4-hydroxybenzyl)-6-(D-ribitylimino)-5,6-dihydrouracil <=> 7,8-Didemethyl-8-hydroxy-5-deazariboflavin. Reaction R12162. No gene is listed for this step.
3) New starting compound: (2S)-2-Phospholactate <=> (2S)-Lactyl-2-diphospho-5'-guanosine. (2S)-2-Phospholactate + GTP <=> (2S)-Lactyl-2-diphospho-5'-guanosine + Diphosphate (R09397, EC 2.7.7.68). Catalysed by 2-phospho-L-lactate/phosphoenolpyruvate guanylyltransferase: cofC (L3i23_06170).
4) (2S)-Lactyl-2-diphospho-5'-guanosine + 7,8-Didemethyl-8-hydroxy-5-deazariboflavin <=> Coenzyme F420-0. 7,8-Didemethyl-8-hydroxy-5-deazariboflavin + (2S)-Lactyl-2-diphospho-5'-guanosine <=> Coenzyme F420-0 + GMP (R09398, EC 2.7.8.28). Catalysed by LPPG:FO 2-phospho-L-lactate transferase: cofD (L3i23_06180).
5) Coenzyme F420-0 <=> Coenzyme F420-1. Coenzyme F420-0 + GTP + L-Glutamate <=> Coenzyme F420-1 + GDP + Orthophosphate (R09399, EC 6.3.2.31). Catalysed by dehydro coenzyme F420 reductase / coenzyme F420-0:L-glutamate ligase / coenzyme F420-1:gamma-L-glutamate ligase: L3i23_06140.
6) Coenzyme F420-1 <=> Coenzyme F420. Coenzyme F420-1 + GTP + L-Glutamate <=> Coenzyme F420 + GDP + Orthophosphate (R09400, EC 6.3.2.34). Catalysed by dehydro coenzyme F420 reductase / coenzyme F420-0:L-glutamate ligase / coenzyme F420-1:gamma-L-glutamate ligase: L3i23_06140.

Purine degradation, xanthine => urea (module M00546, partly present):
1) Xanthine <=> Urate. Reaction R02103 or R02107. No gene is listed for this step.
2) Urate <=> 5-Hydroxyisourate. Urate + Oxygen + H2O <=> 5-Hydroxyisourate + Hydrogen peroxide (R02106, EC 1.7.3.3). Catalysed by urate oxidase: L3i23_01990.
3) 5-Hydroxyisourate <=> 5-Hydroxy-2-oxo-4-ureido-2,5-dihydro-1H-imidazole-5-carboxylate. 5-Hydroxyisourate + H2O <=> 5-Hydroxy-2-oxo-4-ureido-2,5-dihydro-1H-imidazole-5-carboxylate (R06601, EC 3.5.2.17). Catalysed by 5-hydroxyisourate hydrolase: L3i23_01900.
4) 5-Hydroxy-2-oxo-4-ureido-2,5-dihydro-1H-imidazole-5-carboxylate <=> (S)-Allantoin. 5-Hydroxy-2-oxo-4-ureido-2,5-dihydro-1H-imidazole-5-carboxylate <=> (S)-Allantoin + CO2 (R06604, EC 4.1.1.97). Catalysed by 2-oxo-4-hydroxy-4-carboxy-5-ureidoimidazoline decarboxylase: L3i23_01890.
5) (S)-Allantoin <=> Allantoate. (S)-Allantoin + H2O <=> Allantoate (R02425, EC 3.5.2.5). Catalysed by allantoinase: allB (L3i23_02020).
6) Allantoate <=> Urea. Reaction R02422. No gene is listed for this step.

Fatty acid biosynthesis, initiation (module M00082, partly present):
1) Acetyl-CoA <=> Malonyl-CoA. ATP + Acetyl-CoA + HCO3- <=> ADP + Orthophosphate + Malonyl-CoA (R00742, EC 6.4.1.2). Catalysed by acetyl-CoA/propionyl-CoA/long-chain acyl-CoA carboxylase, biotin carboxylase, biotin carboxyl carrier protein: L3i23_03650.
2) Malonyl-CoA <=> Malonyl-[acyl-carrier protein]. Malonyl-CoA + Acyl-carrier protein <=> CoA + Malonyl-[acyl-carrier protein] (R01626, EC 2.3.1.39). Catalysed by [acyl-carrier-protein] S-malonyltransferase: L3i23_17140.
3) From the substrate of step 1: Acetyl-CoA <=> Acetyl-[acyl-carrier protein]. Reaction R01624. No gene is listed for this step.
4) Acetyl-[acyl-carrier protein] + Malonyl-[acyl-carrier protein] <=> Acetoacetyl-[acp]. Acetyl-[acyl-carrier protein] + Malonyl-[acyl-carrier protein] <=> Acetoacetyl-[acp] + CO2 + Acyl-carrier protein (R04355, EC 2.3.1.179). Catalysed by 3-oxoacyl-[acyl-carrier-protein] synthase II: L3i23_17170.
- Alternative to steps 3-4: Acetyl-CoA + Malonyl-[acyl-carrier protein] <=> Acetoacetyl-[acp]. Acetyl-CoA + Malonyl-[acyl-carrier protein] <=> Acetoacetyl-[acp] + CoA + CO2 (R10707, EC 2.3.1.180). Catalysed by 3-oxoacyl-[acyl-carrier-protein] synthase III: L3i23_04230, L3i23_17150.

Semi-phosphorylative Entner-Doudoroff pathway, gluconate => glycerate-3P (module M00308, partly present):
1) D-Gluconic acid <=> 2-Dehydro-3-deoxy-D-gluconate. Reaction R01538. No gene is listed for this step.
2) 2-Dehydro-3-deoxy-D-gluconate <=> 2-Dehydro-3-deoxy-6-phospho-D-gluconate. ATP + 2-Dehydro-3-deoxy-D-gluconate <=> ADP + 2-Dehydro-3-deoxy-6-phospho-D-gluconate (R01541, EC 2.7.1.45). Catalysed by 2-dehydro-3-deoxygluconokinase: L3i23_13700.
3) 2-Dehydro-3-deoxy-6-phospho-D-gluconate <=> D-Glyceraldehyde 3-phosphate + Pyruvate (R05605, EC 4.1.2.14). Catalysed by 2-dehydro-3-deoxyphosphogluconate aldolase / (4S)-4-hydroxy-2-oxoglutarate aldolase: eda (L3i23_13710).
4) D-Glyceraldehyde 3-phosphate <=> 3-Phospho-D-glyceroyl phosphate. Reaction R01061 (gap), as in step 6 of module M00001.
5) 3-Phospho-D-glyceroyl phosphate <=> 3-Phospho-D-glycerate. Reaction R01512 (pgk), as in step 7 of module M00001.

Molybdenum cofactor biosynthesis, GTP => molybdenum cofactor (module M00880, partly present):
1) GTP <=> (8S)-3',8-Cyclo-7,8-dihydroguanosine 5'-triphosphate. GTP + S-Adenosyl-L-methionine + Reduced acceptor <=> (8S)-3',8-Cyclo-7,8-dihydroguanosine 5'-triphosphate + 5'-Deoxyadenosine + L-Methionine + Acceptor (R09394, EC 4.1.99.22). Catalysed by GTP 3',8-cyclase: moaA (L3i23_06220).
2) (8S)-3',8-Cyclo-7,8-dihydroguanosine 5'-triphosphate <=> Precursor Z. (8S)-3',8-Cyclo-7,8-dihydroguanosine 5'-triphosphate + H2O <=> Precursor Z + Diphosphate (R11372, EC 4.6.1.17). Catalysed by cyclic pyranopterin monophosphate synthase: moaCB (L3i23_06260).
3) Precursor Z <=> Molybdopterin. Precursor Z + 2 Thiocarboxy-[sulfur-carrier protein] <=> Molybdopterin + 2 Sulfur-carrier protein (R09395, EC 2.8.1.12). Catalysed by molybdopterin synthase catalytic subunit: moaE2 (L3i23_06250).
4) Molybdopterin <=> Adenylated molybdopterin. Reaction R09726. No gene is listed for this step.
5) Adenylated molybdopterin <=> Molybdoenzyme molybdenum cofactor. Adenylated molybdopterin + Molybdate <=> Molybdoenzyme molybdenum cofactor + AMP + H2O (R09735, EC 2.10.1.1). Catalysed by molybdopterin molybdotransferase: L3i23_06270.

Proline metabolism (module M00972, partly present):
1) L-Ornithine <=> L-Glutamate 5-semialdehyde. L-Ornithine + 2-Oxoglutarate <=> L-Glutamate 5-semialdehyde + L-Glutamate (R00667, EC 2.6.1.13). Catalysed by ornithine--oxo-acid transaminase: rocD (L3i23_00800).
2) L-Glutamate 5-semialdehyde <=> (S)-1-Pyrroline-5-carboxylate. L-Glutamate 5-semialdehyde <=> (S)-1-Pyrroline-5-carboxylate + H2O (R03314). Non-enzymatic.
